One subsystem of Results_151006_Anaerobic_0.25_iMM904_NADcorrected_1127_FTHFLm_Rintala_Anaerobic (tlawrence3/Tasmanian-Devil), a genome-scale metabolic model of Saccharomyces cerevisiae S288C: 14 reactions and 29 genes.
The model file names no subsystems; reactions are grouped by the subsystem or pathway that their identifiers have in BiGG, VMH, KEGG or MetaCyc, so a group may be only a fragment of its pathway.

- Acetaldehyde + H2O + NAD+ -> Acetate + 2 H + Nicotinamide adenine dinucleotide reduced in the mitochondrion. Aldehyde dehydrogenase  acetylaldehyde  NAD   mitochondrial (EC 1.2.1.3, 1.2.1.5), encoded by ALD4.
- D Glycerate 2 phosphate <-> H2O + Phosphoenolpyruvate in the cytosol. Enolase (EC 4.2.1.11), encoded by ERR2 or ENO1 or ENO2 or ERR1 or ERR3.
- ADP + H + Phosphoenolpyruvate -> ATP + Pyruvate in the cytosol. Pyruvate kinase (EC 2.7.1.40), encoded by CDC19 or PYK2.
- beta D glucose 6 phosphate <-> D Fructose 6 phosphate in the cytosol. Glucose 6 phosphate isomerase (EC 5.3.1.9), encoded by PGI1.
- ATP + D Fructose 6 phosphate -> ADP + D Fructose 1 6 bisphosphate + H in the cytosol. Phosphofructokinase (EC 2.7.1.11), encoded by PFK1 and PFK2.
- D Fructose 1 6 bisphosphate <-> Dihydroxyacetone_phosphate + Glyceraldehyde 3 phosphate in the cytosol. Fructose-bisphosphate aldolase (EC 4.1.2.13), encoded by FBA1.
- Dihydroxyacetone_phosphate <-> Glyceraldehyde 3 phosphate in the cytosol. Triose-phosphate isomerase (EC 5.3.1.1), encoded by TPI1.
- Glyceraldehyde 3 phosphate + NAD+ + Phosphate <-> 3 Phospho D glyceroyl phosphate + H + Nicotinamide adenine dinucleotide reduced in the cytosol. Glyceraldehyde-3-phosphate dehydrogenase (EC 1.2.1.12, 1.2.1.59), encoded by TDH1 or TDH2 or TDH3.
- 3 Phospho D glycerate + ATP <-> 3 Phospho D glyceroyl phosphate + ADP in the cytosol. Phosphoglycerate kinase (EC 2.7.2.3), encoded by PGK1.
- D Glucose 6 phosphate <-> D Fructose 6 phosphate in the cytosol. Glucose-6-phosphate isomerase (EC 5.3.1.9), encoded by PGI1.
- Glycogen + Phosphate -> D Glucose 1 phosphate in the cytosol. Glycogen phosphorylase, encoded by GPH1.
- ATP + D_Glucose -> ADP + D Glucose 6 phosphate + H in the cytosol. Hexokinase (D-glucose:ATP) (EC 2.7.1.1, 2.7.1.2), encoded by HXK1 or HXK2 or GLK1.
- Coenzyme_A + NAD+ + Pyruvate -> Acetyl_CoA + CO2 + Nicotinamide adenine dinucleotide reduced in the mitochondrion. Pyruvate dehydrogenase (EC 1.2.1, 1.2.1.51, 1.2.4.1), encoded by (PDB1 and PDA1) and LAT1 and LPD1 and PDX1.
- D Glycerate 2 phosphate <-> 3 Phospho D glycerate in the cytosol. Phosphoglycerate mutase (EC 5.4.2.1, 5.4.2.11, 5.4.2.12), encoded by GPM1 or GPM2 or GPM3.

Genes: ALD4, ERR2, ENO1, ENO2, ERR1, ERR3, FBA1, PGI1, TDH1, TDH2, TDH3, GPH1, HXK1, HXK2, GLK1, PDB1, PDA1, LAT1, LPD1, PDX1, PFK1, PFK2, PGK1, GPM1, GPM2, GPM3, CDC19, PYK2, TPI1

Subsystem: Glycolysis / Gluconeogenesis